One subsystem of AGORA2 Pseudomonas fluorescens R124, a genome-scale metabolic model of Pseudomonas fluorescens R124, version 2.01: 15 reactions and 25 genes.
Reactions are grouped by the subsystem they have in other AGORA2 strains.

reaction | equation | compartment | EC | gene rule | PMID
aldehyde dehydrogenase (aminoacetaldehyde, nad[c]) | Aminoacetaldehyde + H2O + NAD+ <=> Glycine + 2 H+ + NADH | cytoplasm | 1.2.1.3 | I1A_RS26865 or I1A_RS21425 or I1A_RS24145 or I1A_RS25925 or I1A_RS15875 | -
Acetyl-CoA:carbon-dioxide ligase (ADP-forming) | Acetyl-CoA + Carboxybiotin-carboxyl-carrier protein => Holocarboxylase (biotin covalent bound to Lys residue of apoC) + Malonyl-CoA | cytoplasm | 6.4.1.2 | unknown gene and I1A_RS05525 | -
acetate kinase | Acetate + ATP <=> Acetyl phosphate + ADP | cytoplasm | 2.7.2.1 | I1A_RS13140 | -
phosphotransacetylase | Acetyl-CoA + phosphate <=> Acetyl phosphate + CoA | cytoplasm | 2.3.1.8 | I1A_RS04370 | -
2-Oxogluterate synthase | CO2 + NADH + Succinyl-CoA => 2-Oxoglutarate + CoA + NAD+ | cytoplasm | 1.2.4.2, 1.8.1.4, 2.3.1.61 | I1A_RS08040 or I1A_RS08050 or I1A_RS08045 | -
alcohol dehydrogenase (glycerol) | D-Glyceraldehyde + H+ + NADH <=> Glycerol + NAD+ | cytoplasm | 1.1.1.1 | I1A_RS17175 or I1A_RS24850 or I1A_RS06505 or I1A_RS13175 or I1A_RS19655 or I1A_RS13165 | -
Lactaldehyde Dehydrogenase | H2O + (S)-lactaldehyde + NAD+ => 2 H+ + L-lactate + NADH | cytoplasm | 1.2.1.22 | I1A_RS02710 or I1A_RS16490 | -
Malic Enzyme (NADP) | L-malate + NADP+ => CO2 + NADPH + Pyruvate | cytoplasm | 1.1.1.40 | I1A_RS01950 | -
D-Lactate Dehydrogenase | D-lactate + NAD+ <=> H+ + NADH + Pyruvate | cytoplasm | 1.1.1.28 | I1A_RS20180 | -
pyruvate oxidase | H+ + O2 + phosphate + Pyruvate => Acetyl phosphate + CO2 + Hydrogen peroxide | cytoplasm | 1.2.3.3 | I1A_RS16170 | -
phosphoenolpyruvate carboxylase, reversible | H+ + Oxaloacetate + phosphate <=> CO2 + H2O + Phosphoenolpyruvate | cytoplasm | 4.1.1.31 | I1A_RS05290 | -
D-Lactate dehydrogenase irreversible | 2 Ferricytochrome c + D-lactate => 2 Ferrocytochrome C + 2 H+ + Pyruvate | cytoplasm | 1.1.2.4, 1.1.2.5 | I1A_RS20180 | -
Hydroxyacylglutathione Hydrolase | H2O + (R)-S-lactoylglutathionate(1-) => Reduced glutathione + H+ + D-lactate | cytoplasm | 3.1.2.6 | I1A_RS11380 | -
Lactoylglutathione Lyase | Reduced glutathione + methylglyoxal => (R)-S-lactoylglutathionate(1-) | cytoplasm | 4.4.1.5 | I1A_RS12690 | -
D-lactate dehydrogenase | D-lactate + Ubiquinone-8 => Pyruvate + Ubiquinol-8 | cytoplasm | 1.1.2.4 | I1A_RS20180 | -

Genes: I1A_RS26865, I1A_RS21425, I1A_RS24145, I1A_RS25925, I1A_RS15875, I1A_RS05525, I1A_RS13140, I1A_RS08040, I1A_RS08050, I1A_RS08045, I1A_RS17175, I1A_RS24850, I1A_RS06505, I1A_RS13175, I1A_RS19655, I1A_RS13165, I1A_RS20180, I1A_RS11380, I1A_RS02710, I1A_RS16490, I1A_RS12690, I1A_RS01950, I1A_RS05290, I1A_RS04370, I1A_RS16170

Subsystem: Pyruvate metabolism